Cardiolipin Biosynthesis CL(14:0/16:0/16:0/i-22:0) (PW201400)

Organism: Homo sapiens
Category: Metabolic

Description:
Cardiolipin (CL) is an important component of the inner mitochondrial membrane where it constitutes about 20% of the total lipid composition. It is essential for the optimal function of numerous enzymes that are involved in mitochondrial energy metabolism (Wikipedia). Cardiolipin biosynthesis occurs mainly in the mitochondria, but there also exists an alternative synthesis route for CDP-diacylglycerol that takes place in the endoplasmic reticulum. This second route may supplement this pathway. All membrane-localized enzymes are coloured dark green in the image. First, dihydroxyacetone phosphate (or glycerone phosphate) from glycolysis is used by the cytosolic enzyme glycerol-3-phosphate dehydrogenase [NAD(+)] to synthesize sn-glycerol 3-phosphate. Second, the mitochondrial outer membrane enzyme glycerol-3-phosphate acyltransferase esterifies an acyl-group to the sn-1 position of sn-glycerol 3-phosphate to form 1-acyl-sn-glycerol 3-phosphate (lysophosphatidic acid or LPA). Third, the enzyme 1-acyl-sn-glycerol-3-phosphate acyltransferase converts LPA into phosphatidic acid (PA or 1,2-diacyl-sn-glycerol 3-phosphate) by esterifying an acyl-group to the sn-2 position of the glycerol backbone. PA is then transferred to the inner mitochondrial membrane to continue cardiolipin synthesis. Fourth, magnesium-dependent phosphatidate cytidylyltransferase catalyzes the conversion of PA into CDP-diacylglycerol. Fifth, CDP-diacylglycerol--glycerol-3-phosphate 3-phosphatidyltransferase synthesizes phosphatidylglycerophosphate (PGP). Sixth, phosphatidylglycerophosphatase and protein-tyrosine phosphatase dephosphorylates PGP to form phosphatidylglycerol (PG). Last, cardiolipin synthase catalyzes the synthesis of cardiolipin by transferring a phosphatidyl group from a second CDP-diacylglycerol to PG. It requires a divalent metal cation cofactor.

Proteins:
Glycerol-3-phosphate dehydrogenase [NAD(+)], cytoplasmic (GPD1, P21695); 1-Acyl-sn-glycerol-3-phosphate acyltransferase epsilon (AGPAT5, Q9NUQ2); Phosphatidate cytidylyltransferase 2 (CDS2, O95674); CDP-diacylglycerol--glycerol-3-phosphate 3-phosphatidyltransferase, mitochondrial (PGS1, Q32NB8); Phosphatidylglycerophosphatase and protein-tyrosine phosphatase 1 (PTPMT1, Q8WUK0); Cardiolipin synthase (CRLS1, Q9UJA2); Glycerol-3-phosphate acyltransferase

Genes in the diagram:
GPAM

Metabolites:
CDP-DG(14:0/16:0); Coenzyme A; Cytidine monophosphate; Cytidine triphosphate; Dihydroxyacetone phosphate; Glycerol 3-phosphate; Hydrogen Ion; LysoPA(14:0/0:0); NAD; NADH; PA(14:0/16:0); PG(16:0/16:0); PGP(14:0/16:0); Phosphate; Pyrophosphate; Tetradecanoyl-CoA ; Water

Reactions among these elements:
1. Dihydroxyacetone phosphate + NADH => Glycerol 3-phosphate + NAD; catalysed by Glycerol-3-phosphate dehydrogenase [NAD(+)], cytoplasmic (GPD1)
2. CDP-DG(14:0/16:0) + Glycerol 3-phosphate => PGP(14:0/16:0) + Cytidine monophosphate; catalysed by CDP-diacylglycerol--glycerol-3-phosphate 3-phosphatidyltransferase, mitochondrial
3. Tetradecanoyl-CoA  + Glycerol 3-phosphate => Coenzyme A + LysoPA(14:0/0:0); catalysed by Glycerol-3-phosphate acyltransferase (GPAM), glycerol-3-phosphate acyltransferase

References:
PMID 16678169, PMID 21173190, PMID 22409430, PMID 18238778, PMID 16460752